Porphyrin and chlorophyll metabolism in Lacticaseibacillus rhamnosus
Subsystem of Lactobacillus rhamnosus strain Lr044 (Tjmoutinho/Lactobacillus), a genome-scale metabolic model of Lacticaseibacillus rhamnosus. It holds 14 reactions and 4 genes.
The model file names no subsystems; reactions are grouped by the subsystem or pathway that their identifiers have in BiGG, VMH, KEGG or MetaCyc, so a group may be only a fragment of its pathway.

1. L-Glutamate:tRNA(Glu) ligase (AMP-forming), EC 6.1.1.17, 6.1.1.24
   ATP + L-Glutamate + tRNA-Glu → PPi + AMP + H+ + L-Glutamyl-tRNA-Glu  (cytosol)
   Genes: 47715__SBML_DOTbSBML_DOT__peg_._3369

2. Coproporphyrinogen:oxygen oxidoreductase(decarboxylating), EC 1.3.3.3
   O2 + 2 H+ + CoproporphyrinogenIII ⇌ 2 H2O + 2 CO2 + ProtoporphyrinogenIX  (cytosol)
   Genes: 47715__SBML_DOTbSBML_DOT__peg_._1475

3. protoheme ferro-lyase (protoporphyrin-forming), EC 4.99.1.1
   Protoporphyrin + Fe2+ ⇌ Heme + 2 H+  (cytosol)
   Genes: 47715__SBML_DOTbSBML_DOT__peg_._1553 or 47715__SBML_DOTbSBML_DOT__peg_._3568

4. ATP:cobinamide Cobeta-adenosyltransferase, EC 2.5.1.17
   ATP + H+ + Cobinamide → Triphosphate + Adenosyl cobinamide  (cytosol)

5. Adenosyl cobinamide kinase, EC 2.7.1.156
   ATP + Adenosyl cobinamide → ADP + H+ + Adenosyl cobinamide phosphate  (cytosol)

6. Adenosyl cobinamide phosphate guanyltransferase, EC 2.7.7.62
   GTP + Adenosyl cobinamide phosphate → PPi + H+ + Adenosylcobinamide-GDP  (cytosol)

7. Adenosylcobalamin 5'-phosphate synthase, EC 2.7.8.26
   alpha-Ribazole + Adenosylcobinamide-GDP → H+ + GMP + Calomide  (cytosol)

8. Nicotinate-nucleotide:dimethylbenzimidazole phospho-D-ribosyltransferase, EC 2.4.2.21
   Nicotinate ribonucleotide + Dimethylbenzimidazole → H+ + Niacin + alpha-Ribazole 5'-phosphate  (cytosol)

9. alpha-ribazole 5-phosphate phosphatase, EC 3.1.3.73
   H2O + alpha-Ribazole 5'-phosphate → Phosphate + alpha-Ribazole  (cytosol)

10. Uroporphyrinogen-III carboxy-lyase, EC 4.1.1.37
   4 CO2 + CoproporphyrinogenIII → 4 H+ + UroporphyrinogenIII  (cytosol)

11. S-Adenosyl-L-methionine:uroporphyrin-III C-methyltransferase, EC 2.1.1.107
   2 S-Adenosyl-L-methionine + UroporphyrinogenIII → 2 S-Adenosyl-homocysteine + H+ + Precorrin 2  (cytosol)

12. S-Adenosyl-L-methionine:uroporphyrin-III C-methyltransferase, EC 1.3.1.76
   NAD + Precorrin 2 → NADH + 2 H+ + Sirohydrochlorin  (cytosol)

13. S-Adenosyl-L-methionine:uroporphyrin-III C-methyltransferase, EC 4.99.1.4
   Sirohydrochlorin + Fe2+ → 2 H+ + Siroheme  (cytosol)

14. Protoporphyrinogen-IX:oxygen oxidoreductase, EC 1.3.3.4
   6 H2O + 2 Protoporphyrin → 3 O2 + 2 ProtoporphyrinogenIX  (cytosol)

Genes: 47715__SBML_DOTbSBML_DOT__peg_._3369, 47715__SBML_DOTbSBML_DOT__peg_._1475, 47715__SBML_DOTbSBML_DOT__peg_._1553, 47715__SBML_DOTbSBML_DOT__peg_._3568